Fatty acid synthesis in Enterococcus faecalis B2557
Subsystem of AGORA2 Enterococcus faecalis B2557, a genome-scale metabolic model of Enterococcus faecalis B2557, version 2.01. It holds 109 reactions and 6 genes.

reaction | equation | compartment | EC | gene rule | PMID
2-methylpropionyl-ACPmalonyl-[acyl-carrier-protein] C-acyltransferase (decarboxylating) | 2-methylpropionyl-ACP,isobutyryl-ACP + proton + Malonyl-[acyl-carrier protein] => 4-methyl-3-oxo-pentanoyl-ACP + acyl carrier protein + Carbon dioxide | cytosol | 2.3.1.41 | (SA3_RS17675 or SA3_RS05665) and SA3_RS17700 | -
4-methyl-3-oxo-pentanoyl-ACPNADP+ oxidoreductase | 4-methyl-3-oxo-pentanoyl-ACP + proton + Nicotinamide adenine dinucleotide phosphate - reduced <=> 4-methyl-3-hydroxy-pentanoyl-ACP + Nicotinamide adenine dinucleotide phosphate | cytosol | 1.1.1.100 | SA3_RS17680 | -
3-methylbutanoyl-ACPmalonyl-[acyl-carrier-protein] C-acyltransferase (decarboxylating) | 3-methylbutanoyl-ACP,isovaleryl-ACP + proton + Malonyl-[acyl-carrier protein] => 5-methyl-3-oxo-hexanoyl-ACP + acyl carrier protein + Carbon dioxide | cytosol | 2.3.1.41 | (SA3_RS05665 or SA3_RS17675) and SA3_RS17700 | -
5-methyl-3-oxo-hexanoyl-ACPNADP+ oxidoreductase | 5-methyl-3-oxo-hexanoyl-ACP + proton + Nicotinamide adenine dinucleotide phosphate - reduced <=> 5-methyl-3-hydroxy-hexanoyl-ACP + Nicotinamide adenine dinucleotide phosphate | cytosol | 1.1.1.100 | SA3_RS17680 | -
5-methyl-3-hydroxy-hexanoyl-ACP hydro-lyase | 5-methyl-3-hydroxy-hexanoyl-ACP => 5-methyl-trans-hex-2-enoyl-ACP + Water | cytosol | 4.2.1.59 | - | -
5-methyl-trans-hex-2-enoyl-ACPNAD+ oxidoreductase (A-specific) | 5-methyl-trans-hex-2-enoyl-ACP + proton + Nicotinamide adenine dinucleotide - reduced => 5-methyl-hexanoyl-ACP + Nicotinamide adenine dinucleotide | cytosol | 1.3.1.9 | SA3_RS05660 | -
5-methyl-hexanoyl-ACPmalonyl-[acyl-carrier-protein] C-acyltransferase (decarboxylating) | 5-methyl-hexanoyl-ACP + proton + Malonyl-[acyl-carrier protein] => 7-methyl-3-oxo-octanoyl-ACP + acyl carrier protein + Carbon dioxide | cytosol | 2.3.1.41 | SA3_RS17700 and (SA3_RS05665 or SA3_RS17675) | -
7-methyl-3-oxo-octanoyl-ACPNADP+ oxidoreductase | 7-methyl-3-oxo-octanoyl-ACP + proton + Nicotinamide adenine dinucleotide phosphate - reduced <=> 7-methyl-3-hydroxy-octanoyl-ACP + Nicotinamide adenine dinucleotide phosphate | cytosol | 1.1.1.100 | SA3_RS17680 | -
7-methyl-3-hydroxy-octanoyl-ACP hydro-lyase | 7-methyl-3-hydroxy-octanoyl-ACP => 7-methyl-trans-oct-2-enoyl-ACP + Water | cytosol | 4.2.1.59 | - | -
7-methyl-trans-oct-2-enoyl-ACPNAD+ oxidoreductase (A-specific) | 7-methyl-trans-oct-2-enoyl-ACP + proton + Nicotinamide adenine dinucleotide - reduced => 7-methyl-octanoyl-ACP + Nicotinamide adenine dinucleotide | cytosol | 1.3.1.9 | SA3_RS05660 | -
7-methyl-octanoyl-ACPmalonyl-[acyl-carrier-protein] C-acyltransferase (decarboxylating) | 7-methyl-octanoyl-ACP + proton + Malonyl-[acyl-carrier protein] => 9-methyl-3-oxo-decanoyl-ACP + acyl carrier protein + Carbon dioxide | cytosol | 2.3.1.41 | SA3_RS17700 and (SA3_RS05665 or SA3_RS17675) | -
9-methyl-3-oxo-decanoyl-ACPNADP+ oxidoreductase | 9-methyl-3-oxo-decanoyl-ACP + proton + Nicotinamide adenine dinucleotide phosphate - reduced <=> 9-methyl-3-hydroxy-decanoyl-ACP + Nicotinamide adenine dinucleotide phosphate | cytosol | 1.1.1.100 | SA3_RS17680 | -
9-methyl-3-hydroxy-decanoyl-ACP hydro-lyase | 9-methyl-3-hydroxy-decanoyl-ACP => 9-methyl-trans-dec-2-enoyl-ACP + Water | cytosol | 4.2.1.59 | - | -
9-methyl-trans-dec-2-enoyl-ACPNAD+ oxidoreductase (A-specific) | 9-methyl-trans-dec-2-enoyl-ACP + proton + Nicotinamide adenine dinucleotide - reduced => 9-methyl-decanoyl-ACP + Nicotinamide adenine dinucleotide | cytosol | 1.3.1.9 | SA3_RS05660 | -
9-methyl-decanoyl-ACPmalonyl-[acyl-carrier-protein] C-acyltransferase (decarboxylating) | 9-methyl-decanoyl-ACP + proton + Malonyl-[acyl-carrier protein] => 11-methyl-3-oxo-dodecanoyl-ACP + acyl carrier protein + Carbon dioxide | cytosol | 2.3.1.41 | (SA3_RS05665 or SA3_RS17675) and SA3_RS17700 | -
11-methyl-3-oxo-dodecanoyl-ACPNADP+ oxidoreductase | 11-methyl-3-oxo-dodecanoyl-ACP + proton + Nicotinamide adenine dinucleotide phosphate - reduced <=> 11-methyl-3-hydroxy-dodecanoyl-ACP + Nicotinamide adenine dinucleotide phosphate | cytosol | 1.1.1.100 | SA3_RS17680 | -
11-methyl-3-hydroxy-dodecanoyl-ACP hydro-lyase | 11-methyl-3-hydroxy-dodecanoyl-ACP => 11-methyl-trans-dodec-2-enoyl-ACP + Water | cytosol | 4.2.1.59 | - | -
11-methyl-trans-dodec-2-enoyl-ACPNAD+ oxidoreductase (A-specific) | 11-methyl-trans-dodec-2-enoyl-ACP + proton + Nicotinamide adenine dinucleotide - reduced => 11-methyl-dodecanoyl-ACP + Nicotinamide adenine dinucleotide | cytosol | 1.3.1.9 | SA3_RS05660 | -
11-methyl-dodecanoyl-ACPmalonyl-[acyl-carrier-protein] C-acyltransferase (decarboxylating) | 11-methyl-dodecanoyl-ACP + proton + Malonyl-[acyl-carrier protein] => 13-methyl-3-oxo-tetra-decanoyl-ACP + acyl carrier protein + Carbon dioxide | cytosol | 2.3.1.41 | (SA3_RS17675 or SA3_RS05665) and SA3_RS17700 | -
13-methyl-3-oxo-tetra-decanoyl-ACPNADP+ oxidoreductase | 13-methyl-3-oxo-tetra-decanoyl-ACP + proton + Nicotinamide adenine dinucleotide phosphate - reduced <=> 13-methyl-3-hydroxy-tetra-decanoyl-ACP + Nicotinamide adenine dinucleotide phosphate | cytosol | 1.1.1.100 | SA3_RS17680 | -
13-methyl-3-hydroxy-tetra-decanoyl-ACP hydro-lyase | 13-methyl-3-hydroxy-tetra-decanoyl-ACP => 13-methyl-trans-tetra-dec-2-enoyl-ACP + Water | cytosol | 4.2.1.59 | - | -
13-methyl-trans-tetra-dec-2-enoyl-ACPNAD+ oxidoreductase (A-specific) | 13-methyl-trans-tetra-dec-2-enoyl-ACP + proton + Nicotinamide adenine dinucleotide - reduced => 13-methyl-tetra-decanoyl-ACP + Nicotinamide adenine dinucleotide | cytosol | 1.3.1.9 | SA3_RS05660 | -
13-methyl-tetra-decanoyl-ACPmalonyl-[acyl-carrier-protein] C-acyltransferase (decarboxylating) | 13-methyl-tetra-decanoyl-ACP + proton + Malonyl-[acyl-carrier protein] => 15-methyl-3-oxo-hexa-decanoyl-ACP + acyl carrier protein + Carbon dioxide | cytosol | 2.3.1.41 | SA3_RS17700 and (SA3_RS17675 or SA3_RS05665) | -
15-methyl-3-oxo-hexa-decanoyl-ACPNADP+ oxidoreductase | 15-methyl-3-oxo-hexa-decanoyl-ACP + proton + Nicotinamide adenine dinucleotide phosphate - reduced <=> 15-methyl-3-hydroxy-hexa-decanoyl-ACP + Nicotinamide adenine dinucleotide phosphate | cytosol | 1.1.1.100 | SA3_RS17680 | -
15-methyl-3-hydroxy-hexa-decanoyl-ACP hydro-lyase | 15-methyl-3-hydroxy-hexa-decanoyl-ACP => 15-methyl-trans-hexa-dec-2-enoyl-ACP + Water | cytosol | 4.2.1.59 | - | -
15-methyl-trans-hexa-dec-2-enoyl-ACPNAD+ oxidoreductase (A-specific) | 15-methyl-trans-hexa-dec-2-enoyl-ACP + proton + Nicotinamide adenine dinucleotide - reduced => 15-methyl-hexa-decanoyl-ACP + Nicotinamide adenine dinucleotide | cytosol | 1.3.1.9 | SA3_RS05660 | -
4-methyl-3-oxo-hexanoyl-ACPmalonyl-[acyl-carrier-protein] C-acyltransferase (decarboxylating) | 2-methylbutanoyl-ACP,2-methylbutyryl-ACP + proton + Malonyl-[acyl-carrier protein] => 4-methyl-3-oxo-hexanoyl-ACP + acyl carrier protein + Carbon dioxide | cytosol | 2.3.1.41 | (SA3_RS17675 or SA3_RS05665) and SA3_RS17700 | -
4-methyl-3-oxo-hexanoyl-ACPNADP+ oxidoreductase | 4-methyl-3-oxo-hexanoyl-ACP + proton + Nicotinamide adenine dinucleotide phosphate - reduced <=> 4-methyl-3-hydroxy-hexanoyl-ACP + Nicotinamide adenine dinucleotide phosphate | cytosol | 1.1.1.100 | SA3_RS17680 | -
4-methyl-3-hydroxy-hexanoyl-ACP hydro-lyase | 4-methyl-3-hydroxy-hexanoyl-ACP => 4-methyl-trans-hex-2-enoyl-ACP + Water | cytosol | 4.2.1.59 | - | -
4-methyl-trans-hex-2-enoyl-ACPNAD+ oxidoreductase (A-specific) | 4-methyl-trans-hex-2-enoyl-ACP + proton + Nicotinamide adenine dinucleotide - reduced => 4-methyl-hexanoyl-ACP + Nicotinamide adenine dinucleotide | cytosol | 1.3.1.9 | SA3_RS05660 | -
4-methyl-hexanoyl-ACPmalonyl-[acyl-carrier-protein] C-acyltransferase (decarboxylating) | 4-methyl-hexanoyl-ACP + proton + Malonyl-[acyl-carrier protein] => 6-methyl-3-oxo-octanoyl-ACP + acyl carrier protein + Carbon dioxide | cytosol | 2.3.1.41 | (SA3_RS17675 or SA3_RS05665) and SA3_RS17700 | -
6-methyl-3-oxo-octanoyl-ACPNADP+ oxidoreductase | 6-methyl-3-oxo-octanoyl-ACP + proton + Nicotinamide adenine dinucleotide phosphate - reduced <=> 6-methyl-3-hydroxy-octanoyl-ACP + Nicotinamide adenine dinucleotide phosphate | cytosol | 1.1.1.100 | SA3_RS17680 | -
6-methyl-3-hydroxy-octanoyl-ACP hydro-lyase | 6-methyl-3-hydroxy-octanoyl-ACP => 6-methyl-trans-oct-2-enoyl-ACP + Water | cytosol | 4.2.1.59 | - | -
6-methyl-trans-oct-2-enoyl-ACPNAD+ oxidoreductase (A-specific) | 6-methyl-trans-oct-2-enoyl-ACP + proton + Nicotinamide adenine dinucleotide - reduced => 6-methyl-octanoyl-ACP + Nicotinamide adenine dinucleotide | cytosol | 1.3.1.9 | SA3_RS05660 | -
6-methyl-octanoyl-ACPmalonyl-[acyl-carrier-protein] C-acyltransferase (decarboxylating) | 6-methyl-octanoyl-ACP + proton + Malonyl-[acyl-carrier protein] => 8-methyl-3-oxo-decanoyl-ACP + acyl carrier protein + Carbon dioxide | cytosol | 2.3.1.41 | (SA3_RS05665 or SA3_RS17675) and SA3_RS17700 | -
8-methyl-3-oxo-decanoyl-ACPNADP+ oxidoreductase | 8-methyl-3-oxo-decanoyl-ACP + proton + Nicotinamide adenine dinucleotide phosphate - reduced <=> 8-methyl-3-hydroxy-decanoyl-ACP + Nicotinamide adenine dinucleotide phosphate | cytosol | 1.1.1.100 | SA3_RS17680 | -
8-methyl-3-hydroxy-decanoyl-ACP hydro-lyase | 8-methyl-3-hydroxy-decanoyl-ACP => 8-methyl-trans-dec-2-enoyl-ACP + Water | cytosol | 4.2.1.59 | - | -
8-methyl-trans-dec-2-enoyl-ACPNAD+ oxidoreductase (A-specific) | 8-methyl-trans-dec-2-enoyl-ACP + proton + Nicotinamide adenine dinucleotide - reduced => 8-methyl-decanoyl-ACP + Nicotinamide adenine dinucleotide | cytosol | 1.3.1.9 | SA3_RS05660 | -
8-methyl-decanoyl-ACPmalonyl-[acyl-carrier-protein] C-acyltransferase (decarboxylating) | 8-methyl-decanoyl-ACP + proton + Malonyl-[acyl-carrier protein] => 10-methyl-3-oxo-dodecanoyl-ACP + acyl carrier protein + Carbon dioxide | cytosol | 2.3.1.41 | (SA3_RS05665 or SA3_RS17675) and SA3_RS17700 | -
10-methyl-3-oxo-dodecanoyl-ACPNADP+ oxidoreductase | 10-methyl-3-oxo-dodecanoyl-ACP + proton + Nicotinamide adenine dinucleotide phosphate - reduced <=> 10-methyl-3-hydroxy-dodecanoyl-ACP + Nicotinamide adenine dinucleotide phosphate | cytosol | 1.1.1.100 | SA3_RS17680 | -
10-methyl-3-hydroxy-dodecanoyl-ACP hydro-lyase | 10-methyl-3-hydroxy-dodecanoyl-ACP => 10-methyl-trans-dodec-2-enoyl-ACP + Water | cytosol | 4.2.1.59 | - | -
10-methyl-trans-dodec-2-enoyl-ACPNAD+ oxidoreductase (A-specific) | 10-methyl-trans-dodec-2-enoyl-ACP + proton + Nicotinamide adenine dinucleotide - reduced => 10-methyl-dodecanoyl-ACP + Nicotinamide adenine dinucleotide | cytosol | 1.3.1.9 | SA3_RS05660 | -
10-methyl-dodecanoyl-ACPmalonyl-[acyl-carrier-protein] C-acyltransferase (decarboxylating) | 10-methyl-dodecanoyl-ACP + proton + Malonyl-[acyl-carrier protein] => 12-methyl-3-oxo-tetra-decanoyl-ACP + acyl carrier protein + Carbon dioxide | cytosol | 2.3.1.41 | SA3_RS17700 and (SA3_RS17675 or SA3_RS05665) | -
12-methyl-3-oxo-tetra-decanoyl-ACPNADP+ oxidoreductase | 12-methyl-3-oxo-tetra-decanoyl-ACP + proton + Nicotinamide adenine dinucleotide phosphate - reduced <=> 12-methyl-3-hydroxy-tetra-decanoyl-ACP + Nicotinamide adenine dinucleotide phosphate | cytosol | 1.1.1.100 | SA3_RS17680 | -
12-methyl-3-hydroxy-tetra-decanoyl-ACP hydro-lyase | 12-methyl-3-hydroxy-tetra-decanoyl-ACP => 12-methyl-trans-tetra-dec-2-enoyl-ACP + Water | cytosol | 4.2.1.59 | - | -
12-methyl-trans-tetra-dec-2-enoyl-ACPNAD+ oxidoreductase (A-specific) | 12-methyl-trans-tetra-dec-2-enoyl-ACP + proton + Nicotinamide adenine dinucleotide - reduced => 12-methyl-tetra-decanoyl-ACP + Nicotinamide adenine dinucleotide | cytosol | 1.3.1.9 | SA3_RS05660 | -
12-methyl-tetra-decanoyl-ACPmalonyl-[acyl-carrier-protein] C-acyltransferase (decarboxylating) | 12-methyl-tetra-decanoyl-ACP + proton + Malonyl-[acyl-carrier protein] => 14-methyl-3-oxo-hexa-decanoyl-ACP + acyl carrier protein + Carbon dioxide | cytosol | 2.3.1.41 | (SA3_RS05665 or SA3_RS17675) and SA3_RS17700 | -
14-methyl-3-oxo-hexa-decanoyl-ACPNADP+ oxidoreductase | 14-methyl-3-oxo-hexa-decanoyl-ACP + proton + Nicotinamide adenine dinucleotide phosphate - reduced <=> 14-methyl-3-hydroxy-hexa-decanoyl-ACP + Nicotinamide adenine dinucleotide phosphate | cytosol | 1.1.1.100 | SA3_RS17680 | -
14-methyl-3-hydroxy-hexa-decanoyl-ACP hydro-lyase | 14-methyl-3-hydroxy-hexa-decanoyl-ACP => 14-methyl-trans-hexa-dec-2-enoyl-ACP + Water | cytosol | 4.2.1.59 | - | -
14-methyl-trans-hexa-dec-2-enoyl-ACPNAD+ oxidoreductase (A-specific) | 14-methyl-trans-hexa-dec-2-enoyl-ACP + proton + Nicotinamide adenine dinucleotide - reduced => 14-methyl-hexa-decanoyl-ACP + Nicotinamide adenine dinucleotide | cytosol | 1.3.1.9 | SA3_RS05660 | -
10-methyl-trans-undec-2-enoyl-ACPNAD+ oxidoreductase (A-specific) | 10-methyl-trans-undec-2-enoyl-ACP + proton + Nicotinamide adenine dinucleotide - reduced => 10-methyl-undecanoyl-ACP + Nicotinamide adenine dinucleotide | cytosol | 1.3.1.9 | SA3_RS05660 | -
10-methyl-undecanoyl-ACPmalonyl-[acyl-carrier-protein] C-acyltransferase (decarboxylating) | 10-methyl-undecanoyl-ACP + proton + Malonyl-[acyl-carrier protein] => 12-methyl-3-oxo-tridecanoyl-ACP + acyl carrier protein + Carbon dioxide | cytosol | 2.3.1.41 | SA3_RS17700 and (SA3_RS17675 or SA3_RS05665) | -
12-methyl-3-oxo-tridecanoyl-ACPNADP+ oxidoreductase | 12-methyl-3-oxo-tridecanoyl-ACP + proton + Nicotinamide adenine dinucleotide phosphate - reduced <=> 12-methyl-3-hydroxy-tridecanoyl-ACP + Nicotinamide adenine dinucleotide phosphate | cytosol | 1.1.1.100 | SA3_RS17680 | -
12-methyl-trans-tridec-2-enoyl-ACPNAD+ oxidoreductase (A-specific) | 12-methyl-trans-tridec-2-enoyl-ACP + proton + Nicotinamide adenine dinucleotide - reduced => 12-methyl-tridecanoyl-ACP + Nicotinamide adenine dinucleotide | cytosol | 1.3.1.9 | SA3_RS05660 | -
12-methyl-tridecanoyl-ACPmalonyl-[acyl-carrier-protein] C-acyltransferase (decarboxylating) | 12-methyl-tridecanoyl-ACP + proton + Malonyl-[acyl-carrier protein] => 14-methyl-3-oxo-pentadecanoyl-ACP + acyl carrier protein + Carbon dioxide | cytosol | 2.3.1.41 | (SA3_RS05665 or SA3_RS17675) and SA3_RS17700 | -
14-methyl-3-oxo-pentadecanoyl-ACPNADP+ oxidoreductase | 14-methyl-3-oxo-pentadecanoyl-ACP + proton + Nicotinamide adenine dinucleotide phosphate - reduced <=> 14-methyl-3-hydroxy-pentadecanoyl-ACP + Nicotinamide adenine dinucleotide phosphate | cytosol | 1.1.1.100 | SA3_RS17680 | -
14-methyl-trans-pentadec-2-enoyl-ACPNAD+ oxidoreductase (A-specific) | 14-methyl-trans-pentadec-2-enoyl-ACP + proton + Nicotinamide adenine dinucleotide - reduced => 14-methyl-pentadecanoyl-ACP + Nicotinamide adenine dinucleotide | cytosol | 1.3.1.9 | SA3_RS05660 | -
4-methyl-trans-pent-2-enoyl-ACPNAD+ oxidoreductase (A-specific) | 4-methyl-trans-pent-2-enoyl-ACP + proton + Nicotinamide adenine dinucleotide - reduced => 4-methyl-pentanoyl-ACP + Nicotinamide adenine dinucleotide | cytosol | 1.3.1.9 | SA3_RS05660 | -
4-methyl-pentanoyl-ACPmalonyl-[acyl-carrier-protein] C-acyltransferase (decarboxylating) | 4-methyl-pentanoyl-ACP + proton + Malonyl-[acyl-carrier protein] => 6-methyl-3-oxo-heptanoyl-ACP + acyl carrier protein + Carbon dioxide | cytosol | 2.3.1.41 | SA3_RS17700 and (SA3_RS17675 or SA3_RS05665) | -
6-methyl-3-oxo-heptanoyl-ACPNADP+ oxidoreductase | 6-methyl-3-oxo-heptanoyl-ACP + proton + Nicotinamide adenine dinucleotide phosphate - reduced <=> 6-methyl-3-hydroxy-heptanoyl-ACP + Nicotinamide adenine dinucleotide phosphate | cytosol | 1.1.1.100 | SA3_RS17680 | -
6-methyl-trans-hept-2-enoyl-ACPNAD+ oxidoreductase (A-specific) | 6-methyl-trans-hept-2-enoyl-ACP + proton + Nicotinamide adenine dinucleotide - reduced => 6-methyl-heptanoyl-ACP + Nicotinamide adenine dinucleotide | cytosol | 1.3.1.9 | SA3_RS05660 | -
6-methyl-heptanoyl-ACPmalonyl-[acyl-carrier-protein] C-acyltransferase (decarboxylating) | 6-methyl-heptanoyl-ACP + proton + Malonyl-[acyl-carrier protein] => 8-methyl-3-oxo-nonanoyl-ACP + acyl carrier protein + Carbon dioxide | cytosol | 2.3.1.41 | SA3_RS17700 and (SA3_RS17675 or SA3_RS05665) | -
8-methyl-3-oxo-nonanoyl-ACPNADP+ oxidoreductase | 8-methyl-3-oxo-nonanoyl-ACP + proton + Nicotinamide adenine dinucleotide phosphate - reduced <=> 8-methyl-3-hydroxy-nonanoyl-ACP + Nicotinamide adenine dinucleotide phosphate | cytosol | 1.1.1.100 | SA3_RS17680 | -
8-methyl-trans-non-2-enoyl-ACPNAD+ oxidoreductase (A-specific) | 8-methyl-trans-non-2-enoyl-ACP + proton + Nicotinamide adenine dinucleotide - reduced => 8-methyl-nonanoyl-ACP + Nicotinamide adenine dinucleotide | cytosol | 1.3.1.9 | SA3_RS05660 | -
8-methyl-nonanoyl-ACPmalonyl-[acyl-carrier-protein] C-acyltransferase (decarboxylating) | 8-methyl-nonanoyl-ACP + proton + Malonyl-[acyl-carrier protein] => 10-methyl-3-oxo-undecanoyl-ACP + acyl carrier protein + Carbon dioxide | cytosol | 2.3.1.41 | SA3_RS17700 and (SA3_RS17675 or SA3_RS05665) | -
10-methyl-3-oxo-undecanoyl-ACPNADP+ oxidoreductase | 10-methyl-3-oxo-undecanoyl-ACP + proton + Nicotinamide adenine dinucleotide phosphate - reduced <=> 10-methyl-3-hydroxy-undecanoyl-ACP + Nicotinamide adenine dinucleotide phosphate | cytosol | 1.1.1.100 | SA3_RS17680 | -
Fatty-Acid- Coenzyme A Ligase (Tetradecanoate) | ATP + Coenzyme A + tetradecanoate (n-C14:0) => AMP + Diphosphate + Tetradecanoyl-CoA (n-C14:0CoA) | cytosol | 6.2.1.3 | SA3_RS06475 | -
C160 Fatty Acid Activation | ATP + Coenzyme A + Hexadecanoate (n-C16:0) => AMP + Palmitoyl-CoA (n-C16:0CoA) + Diphosphate | cytosol | 6.2.1.3 | SA3_RS06475 | -
Fatty-Acid- Coenzyme A Ligase (Hexadecenoate) | ATP + Coenzyme A + Hexadecenoate (n-C16:1) <=> AMP + Hexadecenoyl-CoA (n-C16:1CoA) + Diphosphate | cytosol | - | SA3_RS06475 | -
C180 Fatty Acid Activation | ATP + Coenzyme A + octadecanoate (n-C18:0) => AMP + Diphosphate + Stearoyl-CoA (n-C18:0CoA) | cytosol | 6.2.1.3 | SA3_RS06475 | -
C181 Fatty Acid Activation | ATP + Coenzyme A + octadecenoate (n-C18:1) => AMP + Octadecenoyl-CoA (n-C18:1CoA) + Diphosphate | cytosol | 6.2.1.3 | SA3_RS06475 | -
fatty-acid--CoA ligase (ANTEISO15) | ATP + Coenzyme A + Fatty acid (Anteiso-C15:0) <=> fa4coa,Anteiso-C15:0 CoA Anteisopentadecanoyl-CoA + AMP + Diphosphate | cytosol | 6.2.1.3 | SA3_RS06475 | -
fatty-acid--CoA ligase (ANTEISO17) | ATP + Coenzyme A + Fatty acid (Anteiso-C17:0) <=> fa12coa,Anteiso-C17:0 CoA Anteisoheptadecanoyl-CoA + AMP + Diphosphate | cytosol | 6.2.1.3 | SA3_RS06475 | -
fatty-acid--CoA ligase (ISO14) | ATP + Coenzyme A + Fatty acid (Iso-C14:0) <=> AMP + fa1coa,Iso-C14:0 CoA Isotetradecanoyl-CoA + Diphosphate | cytosol | 6.2.1.3 | SA3_RS06475 | -
fatty-acid--CoA ligase (ISO15) | ATP + Coenzyme A + Fatty acid (Iso-C15:0) <=> AMP + fa3coa,Iso-C15:0 CoA Isopentadecanoyl-CoA + Diphosphate | cytosol | 6.2.1.3 | SA3_RS06475 | -
fatty-acid--CoA ligase (ISO16) | ATP + Coenzyme A + Fatty acid (iso-C16:0) <=> AMP + fa6coa,Iso-C16:0 CoA Isohexadecanoyl-CoA + Diphosphate | cytosol | 6.2.1.3 | SA3_RS06475 | -
fatty-acid--CoA ligase (ISO17) | ATP + Coenzyme A + Fatty acid (Iso-C17:0) <=> AMP + fa11coa, Iso-C17:0 CoA Isoheptadecanoyl-CoA + Diphosphate | cytosol | 6.2.1.3 | SA3_RS06475 | -
beta-ketoacyl-ACP synthase | Acetyl-ACP + proton + Malonyl-[acyl-carrier protein] => acyl carrier protein + Acetoacetyl-ACP + Carbon dioxide | cytosol | 2.3.1.41 | (SA3_RS17675 or SA3_RS05665) and SA3_RS17700 | -
3-oxoacyl-[acyl-carrier-protein] reductase (n-C4:0) | Acetoacetyl-ACP + proton + Nicotinamide adenine dinucleotide phosphate - reduced <=> (3R)-3-Hydroxyacyl-[acyl-carrier protein] + Nicotinamide adenine dinucleotide phosphate | cytosol | 1.1.1.100 | SA3_RS17680 | -
3-hydroxyacyl-[acyl-carrier-protein] dehydratase (n-C4:0) | (3R)-3-Hydroxyacyl-[acyl-carrier protein] => But-2-enoyl-[acyl-carrier protein] + Water | cytosol | 4.2.1.59 | - | -
enoyl-[acyl-carrier-protein] reductase (NADH) (n-C4:0) | But-2-enoyl-[acyl-carrier protein] + proton + Nicotinamide adenine dinucleotide - reduced => Butyryl-ACP (n-C4:0ACP) + Nicotinamide adenine dinucleotide | cytosol | 1.3.1.9 | SA3_RS05660 | -
3-oxoacyl-[acyl-carrier-protein] synthase (n-C6:0) | Butyryl-ACP (n-C4:0ACP) + proton + Malonyl-[acyl-carrier protein] => 3-Oxohexanoyl-[acyl-carrier protein] + acyl carrier protein + Carbon dioxide | cytosol | 2.3.1.41 | (SA3_RS05665 or SA3_RS17675) and SA3_RS17700 | -
3-oxoacyl-[acyl-carrier-protein] reductase (n-C6:0) | 3-Oxohexanoyl-[acyl-carrier protein] + proton + Nicotinamide adenine dinucleotide phosphate - reduced <=> (R)-3-Hydroxyhexanoyl-[acyl-carrier protein] + Nicotinamide adenine dinucleotide phosphate | cytosol | 1.1.1.100 | SA3_RS17680 | -
3-hydroxyacyl-[acyl-carrier-protein] dehydratase (n-C6:0) | (R)-3-Hydroxyhexanoyl-[acyl-carrier protein] => Water + trans-Hex-2-enoyl-[acyl-carrier protein] | cytosol | 4.2.1.59 | - | -
enoyl-[acyl-carrier-protein] reductase (NADH) (n-C6:0) | proton + Nicotinamide adenine dinucleotide - reduced + trans-Hex-2-enoyl-[acyl-carrier protein] => Hexanoyl-ACP (n-C6:0ACP) + Nicotinamide adenine dinucleotide | cytosol | 1.3.1.9 | SA3_RS05660 | -
3-oxoacyl-[acyl-carrier-protein] synthase (n-C8:0) | proton + Hexanoyl-ACP (n-C6:0ACP) + Malonyl-[acyl-carrier protein] => 3-Oxooctanoyl-[acyl-carrier protein] + acyl carrier protein + Carbon dioxide | cytosol | 2.3.1.41 | SA3_RS17700 and (SA3_RS17675 or SA3_RS05665) | -
3-oxoacyl-[acyl-carrier-protein] reductase (n-C8:0) | 3-Oxooctanoyl-[acyl-carrier protein] + proton + Nicotinamide adenine dinucleotide phosphate - reduced <=> (R)-3-Hydroxyoctanoyl-[acyl-carrier protein] + Nicotinamide adenine dinucleotide phosphate | cytosol | 1.1.1.100 | SA3_RS17680 | -
3-hydroxyacyl-[acyl-carrier-protein] dehydratase (n-C8:0) | (R)-3-Hydroxyoctanoyl-[acyl-carrier protein] => Water + trans-Oct-2-enoyl-[acyl-carrier protein] | cytosol | 4.2.1.59 | - | -
enoyl-[acyl-carrier-protein] reductase (NADH) (n-C8:0) | proton + Nicotinamide adenine dinucleotide - reduced + trans-Oct-2-enoyl-[acyl-carrier protein] => Nicotinamide adenine dinucleotide + Octanoyl-ACP (n-C8:0ACP) | cytosol | 1.3.1.9 | SA3_RS05660 | -
3-oxoacyl-[acyl-carrier-protein] synthase (n-C10:0) | proton + Malonyl-[acyl-carrier protein] + Octanoyl-ACP (n-C8:0ACP) => 3-Oxodecanoyl-[acyl-carrier protein] + acyl carrier protein + Carbon dioxide | cytosol | 2.3.1.41 | (SA3_RS17675 or SA3_RS05665) and SA3_RS17700 | -
3-oxoacyl-[acyl-carrier-protein] reductase (n-C10:0) | 3-Oxodecanoyl-[acyl-carrier protein] + proton + Nicotinamide adenine dinucleotide phosphate - reduced <=> (R)-3-Hydroxydecanoyl-[acyl-carrier protein] + Nicotinamide adenine dinucleotide phosphate | cytosol | 1.1.1.100 | SA3_RS17680 | -
3-hydroxyacyl-[acyl-carrier-protein] dehydratase (n-C10:0) | (R)-3-Hydroxydecanoyl-[acyl-carrier protein] => Water + trans-Dec-2-enoyl-[acyl-carrier protein] | cytosol | 4.2.1.59 | - | -
enoyl-[acyl-carrier-protein] reductase (NADH) (n-C10:0) | proton + Nicotinamide adenine dinucleotide - reduced + trans-Dec-2-enoyl-[acyl-carrier protein] => Decanoyl-ACP (n-C10:0ACP) + Nicotinamide adenine dinucleotide | cytosol | 1.3.1.9 | SA3_RS05660 | -
3-oxoacyl-[acyl-carrier-protein] synthase (n-C12:0) | Decanoyl-ACP (n-C10:0ACP) + proton + Malonyl-[acyl-carrier protein] => 3-Oxododecanoyl-[acyl-carrier protein] + acyl carrier protein + Carbon dioxide | cytosol | 2.3.1.41 | SA3_RS17700 and (SA3_RS17675 or SA3_RS05665) | -
3-oxoacyl-[acyl-carrier-protein] reductase (n-C12:0) | 3-Oxododecanoyl-[acyl-carrier protein] + proton + Nicotinamide adenine dinucleotide phosphate - reduced <=> (R)-3-Hydroxydodecanoyl-[acyl-carrier protein] + Nicotinamide adenine dinucleotide phosphate | cytosol | 1.1.1.100 | SA3_RS17680 | -
3-hydroxyacyl-[acyl-carrier-protein] dehydratase (n-C12:0) | (R)-3-Hydroxydodecanoyl-[acyl-carrier protein] => Water + trans-Dodec-2-enoyl-[acyl-carrier protein] | cytosol | 4.2.1.59 | - | -
enoyl-[acyl-carrier-protein] reductase (NADH) (n-C12:0) | proton + Nicotinamide adenine dinucleotide - reduced + trans-Dodec-2-enoyl-[acyl-carrier protein] => Dodecanoyl-ACP (n-C12:0ACP) + Nicotinamide adenine dinucleotide | cytosol | 1.3.1.9 | SA3_RS05660 | -
3-oxoacyl-[acyl-carrier-protein] synthase (n-C14:0) | Dodecanoyl-ACP (n-C12:0ACP) + proton + Malonyl-[acyl-carrier protein] => 3-Oxotetradecanoyl-[acyl-carrier protein] + acyl carrier protein + Carbon dioxide | cytosol | 2.3.1.41 | (SA3_RS05665 or SA3_RS17675) and SA3_RS17700 | -
3-oxoacyl-[acyl-carrier-protein] reductase (n-C14:0) | 3-Oxotetradecanoyl-[acyl-carrier protein] + proton + Nicotinamide adenine dinucleotide phosphate - reduced <=> (R)-3-Hydroxytetradecanoyl-[acyl-carrier protein] + Nicotinamide adenine dinucleotide phosphate | cytosol | 1.1.1.100 | SA3_RS17680 | -
3-hydroxyacyl-[acyl-carrier-protein] dehydratase (n-C14:0) | (R)-3-Hydroxytetradecanoyl-[acyl-carrier protein] => Water + trans-Tetradec-2-enoyl-[acyl-carrier protein] | cytosol | 4.2.1.59 | - | -
enoyl-[acyl-carrier-protein] reductase (NADH) (n-C14:0) | proton + Nicotinamide adenine dinucleotide - reduced + trans-Tetradec-2-enoyl-[acyl-carrier protein] => Myristoyl-ACP (n-C14:0ACP) + Nicotinamide adenine dinucleotide | cytosol | 1.3.1.9 | SA3_RS05660 | -
3-oxoacyl-[acyl-carrier-protein] synthase (n-C16:0) | proton + Malonyl-[acyl-carrier protein] + Myristoyl-ACP (n-C14:0ACP) => 3-Oxohexadecanoyl-[acyl-carrier protein] + acyl carrier protein + Carbon dioxide | cytosol | 2.3.1.41 | (SA3_RS05665 or SA3_RS17675) and SA3_RS17700 | -
3-oxoacyl-[acyl-carrier-protein] reductase (n-C16:0) | 3-Oxohexadecanoyl-[acyl-carrier protein] + proton + Nicotinamide adenine dinucleotide phosphate - reduced <=> R-3-hydroxypalmitoyl-[acyl-carrier protein] + Nicotinamide adenine dinucleotide phosphate | cytosol | 1.1.1.100 | SA3_RS17680 | -
3-hydroxyacyl-[acyl-carrier-protein] dehydratase (n-C16:0) | R-3-hydroxypalmitoyl-[acyl-carrier protein] => Water + trans-Hexadec-2-enoyl-[acyl-carrier protein] | cytosol | 4.2.1.59 | - | -
enoyl-[acyl-carrier-protein] reductase (NADH) (n-C16:0) | proton + Nicotinamide adenine dinucleotide - reduced + trans-Hexadec-2-enoyl-[acyl-carrier protein] => Nicotinamide adenine dinucleotide + Palmitoyl-ACP (n-C16:0ACP) | cytosol | 1.3.1.9 | SA3_RS05660 | -
3-oxoacyl-[acyl-carrier-protein] synthase (n-C18:0) | proton + Malonyl-[acyl-carrier protein] + Palmitoyl-ACP (n-C16:0ACP) => 3-Oxooctadecanoyl-[acyl-carrier protein] + acyl carrier protein + Carbon dioxide | cytosol | 2.3.1.41 | (SA3_RS05665 or SA3_RS17675) and SA3_RS17700 | -
3-oxoacyl-[acyl-carrier-protein] reductase (n-C18:0) | 3-Oxooctadecanoyl-[acyl-carrier protein] + proton + Nicotinamide adenine dinucleotide phosphate - reduced <=> (R)-3-Hydroxyoctadecanoyl-[acyl-carrier protein] + Nicotinamide adenine dinucleotide phosphate | cytosol | 1.1.1.100 | SA3_RS17680 | -
3-hydroxyacyl-[acyl-carrier-protein] dehydratase (n-C18:0) | (R)-3-Hydroxyoctadecanoyl-[acyl-carrier protein] => Water + trans-octadec-2-enoyl-[acyl-carrier protein] | cytosol | 4.2.1.59 | - | -
enoyl-[acyl-carrier-protein] reductase (NADH) (n-C18:0) | proton + Nicotinamide adenine dinucleotide - reduced + trans-octadec-2-enoyl-[acyl-carrier protein] => Nicotinamide adenine dinucleotide + Octadecanoyl-ACP (n-C18:0ACP) | cytosol | 1.3.1.9 | SA3_RS05660 | -

Genes: SA3_RS17680, SA3_RS17675, SA3_RS05665, SA3_RS17700, SA3_RS05660, SA3_RS06475